# Ubiquinone and other terpenoid-quinone biosynthesis - Staphylococcus aureus subsp. aureus ST228/16125 (MRSA)
KEGG pathway sauw00130
Organism: Staphylococcus aureus subsp. aureus ST228/16125 (MRSA) (Prokaryotes > Bacteria > Bacilli > Staphylococcus)
Derived from the reference map by orthology, which does not show that the pathway is active here.
Class: Metabolism > Metabolism of cofactors and vitamins

Ubiquinone (UQ), also called coenzyme Q, and plastoquinone (PQ) are electron carriers in oxidative phosphorylation and photosynthesis, respectively. The quinoid nucleus of ubiquinone is derived from the shikimate pathway; 4-hydroxybenzoate is directly formed from chorismate in bacteria, while it can be formed from either chorismate or tyrosine in yeast. The following biosynthesis of terpenoid moiety involves reactions of prenylation, decarboxylation, and three hydroxylations alternating with three methylations. The order of these reactions are somewhat different between bacteria and yeast. Phylloquinone (vitamin K1), menaquinone (vitamin K2), and tocopherol (vitamin E) are fat-soluble vitamins. Phylloquinone is a compound present in all photosynthetic plants serving as a cofactor for photosystem I-mediated electron transport. Menaquinone is an obligatory component of the electron-transfer pathway in bacteria.

Menaquinone biosynthesis, chorismate (+ polyprenyl-PP) => menaquinol (module M00116, partly present):
1. Chorismate <=> Isochorismate (R01717, EC 5.4.4.2). Catalysed by menaquinone-specific isochorismate synthase: SAI5S5_1007330.
2. Isochorismate => 2-Succinyl-5-enolpyruvyl-6-hydroxy-3-cyclohexene-1-carboxylate. Isochorismate + 2-Oxoglutarate <=> 2-Succinyl-5-enolpyruvyl-6-hydroxy-3-cyclohexene-1-carboxylate + CO2 (R08165, EC 2.2.1.9). Catalysed by 2-succinyl-5-enolpyruvyl-6-hydroxy-3-cyclohexene-1-carboxylate synthase: menD (SAI5S5_1007340).
3. 2-Succinyl-5-enolpyruvyl-6-hydroxy-3-cyclohexene-1-carboxylate => (1R,6R)-6-Hydroxy-2-succinylcyclohexa-2,4-diene-1-carboxylate. 2-Succinyl-5-enolpyruvyl-6-hydroxy-3-cyclohexene-1-carboxylate <=> (1R,6R)-6-Hydroxy-2-succinylcyclohexa-2,4-diene-1-carboxylate + Pyruvate (R08166, EC 4.2.99.20). Catalysed by 2-succinyl-6-hydroxy-2,4-cyclohexadiene-1-carboxylate synthase: SAI5S5_1007350.
4. (1R,6R)-6-Hydroxy-2-succinylcyclohexa-2,4-diene-1-carboxylate => 2-Succinylbenzoate. 2-Succinylbenzoate + H2O <=> (1R,6R)-6-Hydroxy-2-succinylcyclohexa-2,4-diene-1-carboxylate (R04031, EC 4.2.1.113). Catalysed by o-succinylbenzoate synthase: menC (SAI5S5_1013120).
5. 2-Succinylbenzoate => 2-Succinylbenzoyl-CoA. ATP + 2-Succinylbenzoate + CoA <=> AMP + Diphosphate + 2-Succinylbenzoyl-CoA (R04030, EC 6.2.1.26). Catalysed by o-succinylbenzoate---CoA ligase: menE (SAI5S5_1013130).
6. 2-Succinylbenzoyl-CoA <=> 1,4-Dihydroxy-2-naphthoyl-CoA. 2-Succinylbenzoyl-CoA <=> 1,4-Dihydroxy-2-naphthoyl-CoA + H2O (R07263, EC 4.1.3.36). Catalysed by naphthoate synthase: menB (SAI5S5_1007360).
7. 1,4-Dihydroxy-2-naphthoyl-CoA => 1,4-Dihydroxy-2-naphthoate. Reaction R07262. No gene is listed for this step.
8. 1,4-Dihydroxy-2-naphthoate + all-trans-Polyprenyl diphosphate => Demethylmenaquinol. all-trans-Polyprenyl diphosphate + 1,4-Dihydroxy-2-naphthoate <=> Demethylmenaquinol + Diphosphate + CO2 (R10757, EC 2.5.1.74). Catalysed by 1,4-dihydroxy-2-naphthoate polyprenyltransferase: SAI5S5_1007320.
9. Demethylmenaquinol => Menaquinol. Demethylmenaquinol + S-Adenosyl-L-methionine <=> Menaquinol + S-Adenosyl-L-homocysteine (R09736, EC 2.1.1.163). Catalysed by demethylmenaquinone methyltransferase / 2-methoxy-6-polyprenyl-1,4-benzoquinol methylase: ubiE (SAI5S5_1010600).

Further reactions:
  2-Methoxy-6-all-trans-polyprenyl-1,4-benzoquinol => 5-Methoxy-2-methyl-3-(all-trans-polyprenyl)benzene-1,4-diol. S-Adenosyl-L-methionine + 2-Methoxy-6-all-trans-polyprenyl-1,4-benzoquinol <=> S-Adenosyl-L-homocysteine + 5-Methoxy-2-methyl-3-(all-trans-polyprenyl)benzene-1,4-diol (R09737, EC 2.1.1.201). Catalysed by demethylmenaquinone methyltransferase / 2-methoxy-6-polyprenyl-1,4-benzoquinol methylase: ubiE.
  2-Polyprenyl-6-methoxy-1,4-benzoquinone + S-Adenosyl-L-methionine <=> 2-Polyprenyl-3-methyl-6-methoxy-1,4-benzoquinone + S-Adenosyl-L-homocysteine (R08774). Catalysed by demethylmenaquinone methyltransferase / 2-methoxy-6-polyprenyl-1,4-benzoquinol methylase: ubiE.
